Plant polysaccharide degradation in Salmonella enterica subsp enterica serovar Agona str 39 O 03
Subsystem of AGORA2 Salmonella enterica subsp enterica serovar Agona str 39 O 03, a genome-scale metabolic model of Salmonella enterica subsp enterica serovar Agona str 39 O 03, version 2.01. It holds 6 reactions and 4 genes.

- Apigenin 7-O-beta-D-glucoside + UDP-apiose <-> Apigenin 7-O-[beta-D-apiosyl-(1->2)-beta-D-glucoside] + H+ + UDP in the cytosol. UDP-apiose:apigenin 7-O-beta-D-glucoside 2-O-beta-D-apiofuranosyltransferase, encoded by SA39_RS00450.
- Arabinotriose + 2 H2O -> 3 L-arabinose in the periplasm. arabinotriose arabinosidase, periplasmatic, no gene assigned.
- L-arabinose + ATP <-> ADP + beta-L-Arabinose 1-phosphate in the cytosol. ATP:L-arabinose 1-phosphotransferase, encoded by WP_000143953.1 or SA39_RS12805.
- H2O + Melibiose -> D-Galactose + D-glucose in the cytosol. a-galactosidase (melibiose) (EC 3.2.1.22), encoded by SA39_RS08710.
- H2O + Stachyose <-> D-Galactose + Raffinose in the cytosol. a-galactosidase (stachyose) (EC 3.2.1.22), encoded by SA39_RS08710.
- H2O + Raffinose -> D-Galactose + Sucrose in the cytosol. Raffinose galactohydrolase (EC 3.2.1.22), encoded by SA39_RS08710.